One subsystem of EMBL GEMs Pseudomonas putida KT2440, a genome-scale metabolic model of Pseudomonas putida KT2440: 3 reactions and 1 gene.
The model file names no subsystems; reactions are grouped by the subsystem or pathway that their identifiers have in BiGG, VMH, KEGG or MetaCyc, so a group may be only a fragment of its pathway.

1. Fatty acid  CoA ligase  hexadecanoate, EC 6.2.1.3
   ATP + Coenzyme A + Hexadecanoate (n-C16:0) → AMP + Palmitoyl-CoA (n-C16:0CoA) + Diphosphate  (cytosol)
   Genes: NP_745596.1

2. Fatty acid  CoA ligase  hexadecenoate
   ATP + Coenzyme A + Hexadecenoate (n-C16:1) → AMP + Hexadecenoyl-CoA (n-C16:1CoA) + Diphosphate  (cytosol)
   Genes: NP_745596.1

3. Fatty acid  CoA ligase  octadecenoate
   ATP + Coenzyme A + Octadecenoate (n-C18:1) → AMP + Octadecenoyl-CoA (n-C18:1CoA) + Diphosphate  (cytosol)
   Genes: NP_745596.1

Subsystem: Fatty acid activation